A KEGG organism pathway
Organism: Lytechinus variegatus (green sea urchin) (Eukaryotes > Animals > other Deuterostomes > Echinoderms)
Genes are placed on KEGG's reference pathway by orthology. The organism may not use every step.

Reaction sequence 1:
Step 1: beta-D-Glucose 6-phosphate <=> D-Glucono-1,5-lactone 6-phosphate. beta-D-Glucose 6-phosphate + NADP+ <=> D-Glucono-1,5-lactone 6-phosphate + NADPH + H+ (R02736, EC 1.1.1.363, 1.1.1.49). Catalysed by glucose-6-phosphate 1-dehydrogenase: g6pd (121411771). Alternatively: beta-D-Glucose 6-phosphate + NAD+ <=> D-Glucono-1,5-lactone 6-phosphate + NADH + H+ (R10907, EC 1.1.1.363). Catalysed by glucose-6-phosphate 1-dehydrogenase: g6pd.
Step 2: D-Glucono-1,5-lactone 6-phosphate <=> 6-Phospho-D-gluconate. D-Glucono-1,5-lactone 6-phosphate + H2O <=> 6-Phospho-D-gluconate (R02035, EC 3.1.1.31). Catalysed by 6-phosphogluconolactonase: pgls (121408026).
Step 3: 6-Phospho-D-gluconate <=> D-Ribulose 5-phosphate. 6-Phospho-D-gluconate + NADP+ <=> D-Ribulose 5-phosphate + CO2 + NADPH + H+ (R01528, EC 1.1.1.44). Catalysed by 6-phosphogluconate dehydrogenase: pgd (121427423). Alternatively: 6-Phospho-D-gluconate + NAD+ <=> D-Ribulose 5-phosphate + CO2 + NADH + H+ (R10221, EC 1.1.1.343). Catalysed by 6-phosphogluconate dehydrogenase: pgd.
Step 4: D-Ribulose 5-phosphate <=> D-Xylulose 5-phosphate (R01529, EC 5.1.3.1). Catalysed by ribulose-phosphate 3-epimerase: 121411663.
Step 5: From the product of step 3: D-Ribulose 5-phosphate <=> D-Ribose 5-phosphate. D-Ribose 5-phosphate <=> D-Ribulose 5-phosphate (R01056, EC 5.3.1.6). Catalysed by ribose 5-phosphate isomerase A: rpia (121424876).
Step 6: D-Ribose 5-phosphate + D-Xylulose 5-phosphate <=> Sedoheptulose 7-phosphate + D-Glyceraldehyde 3-phosphate. Sedoheptulose 7-phosphate + D-Glyceraldehyde 3-phosphate <=> D-Ribose 5-phosphate + D-Xylulose 5-phosphate (R01641, EC 2.2.1.1). Catalysed by transketolase: 121411316.
Step 7: Sedoheptulose 7-phosphate + D-Glyceraldehyde 3-phosphate <=> D-Erythrose 4-phosphate + D-Fructose 6-phosphate (R08575, EC 2.2.1.2). Catalysed by transaldolase: taldo1 (121405802).
Step 8: D-Erythrose 4-phosphate + D-Xylulose 5-phosphate <=> D-Fructose 6-phosphate + D-Glyceraldehyde 3-phosphate. D-Fructose 6-phosphate + D-Glyceraldehyde 3-phosphate <=> D-Erythrose 4-phosphate + D-Xylulose 5-phosphate (R01067, EC 2.2.1.1). Catalysed by transketolase: 121411316.
Step 9: D-Fructose 6-phosphate <=> alpha-D-Glucose 6-phosphate. alpha-D-Glucose 6-phosphate <=> D-Fructose 6-phosphate (R13199, EC 5.3.1.9). Catalysed by glucose-6-phosphate isomerase: 121407598, 121407799.
Step 10: alpha-D-Glucose 6-phosphate <=> beta-D-Glucose 6-phosphate (R02739, EC 5.1.3.15, 5.3.1.9). Catalysed by glucose-6-phosphate 1-epimerase: 121415064; glucose-6-phosphate isomerase: 121407598, 121407799.

Reaction sequence 2 (genes listed for only part of it):
Step 1: CO2 + D-Ribulose 1,5-bisphosphate <=> 3-Phospho-D-glycerate. Reaction R00024. No gene is listed for this step.
Step 2: 3-Phospho-D-glycerate <=> 3-Phospho-D-glyceroyl phosphate. ATP + 3-Phospho-D-glycerate <=> ADP + 3-Phospho-D-glyceroyl phosphate (R01512, EC 2.7.2.3). Catalysed by phosphoglycerate kinase: 121413556.
Step 3: 3-Phospho-D-glyceroyl phosphate <=> D-Glyceraldehyde 3-phosphate. D-Glyceraldehyde 3-phosphate + Orthophosphate + NAD+ <=> 3-Phospho-D-glyceroyl phosphate + NADH + H+ (R01061, EC 1.2.1.12). Catalysed by glyceraldehyde 3-phosphate dehydrogenase (phosphorylating): 121425236, 121425436, 121427466.
Step 4: D-Glyceraldehyde 3-phosphate <=> Glycerone phosphate (R01015, EC 5.3.1.1). Catalysed by triosephosphate isomerase (TIM): 121427447.
Step 5: D-Glyceraldehyde 3-phosphate + Glycerone phosphate <=> D-Fructose 1,6-bisphosphate. D-Fructose 1,6-bisphosphate <=> Glycerone phosphate + D-Glyceraldehyde 3-phosphate (R01068, EC 4.1.2.13). Catalysed by fructose-bisphosphate aldolase, class I: 121408757.
Step 6: D-Fructose 1,6-bisphosphate <=> D-Fructose 6-phosphate. D-Fructose 1,6-bisphosphate + H2O <=> D-Fructose 6-phosphate + Orthophosphate (R00762, EC 3.1.3.11). Catalysed by fructose-1,6-bisphosphatase I: 121415073, 121415180.
Step 7: D-Fructose 6-phosphate + D-Glyceraldehyde 3-phosphate <=> D-Erythrose 4-phosphate + D-Xylulose 5-phosphate. Reaction R01067 (121411316), as in step 8 of reaction sequence 1.
Step 8: D-Erythrose 4-phosphate + Glycerone phosphate <=> Sedoheptulose 1,7-bisphosphate. Sedoheptulose 1,7-bisphosphate <=> Glycerone phosphate + D-Erythrose 4-phosphate (R01829, EC 4.1.2.13). Catalysed by fructose-bisphosphate aldolase, class I: 121408757.
Step 9: From the product of step 7: D-Erythrose 4-phosphate + D-Fructose 6-phosphate <=> Sedoheptulose 7-phosphate + D-Glyceraldehyde 3-phosphate. Reaction R08575 (taldo1), as in step 7 of reaction sequence 1.
Step 10: From the product of step 8: Sedoheptulose 1,7-bisphosphate <=> Sedoheptulose 7-phosphate. Reaction R01845. No gene is listed for this step.
Step 11: Sedoheptulose 7-phosphate + D-Glyceraldehyde 3-phosphate <=> D-Ribose 5-phosphate + D-Xylulose 5-phosphate. Reaction R01641 (121411316), as in step 6 of reaction sequence 1.
Step 12: D-Ribose 5-phosphate <=> D-Ribulose 5-phosphate. Reaction R01056 (rpia), as in step 5 of reaction sequence 1.
Step 13: From the product of step 11: D-Xylulose 5-phosphate <=> D-Ribulose 5-phosphate. Reaction R01529 (121411663), as in step 4 of reaction sequence 1.
Step 14: D-Ribulose 5-phosphate <=> D-Ribulose 1,5-bisphosphate. Reaction R01523. No gene is listed for this step.

Further reactions:
  Acetyl-CoA <=> Malonyl-CoA. ATP + Acetyl-CoA + HCO3- <=> ADP + Orthophosphate + Malonyl-CoA (R00742, EC 6.4.1.2). Catalysed by acetyl-CoA carboxylase / biotin carboxylase 1: 121406051.
  3-Hydroxypropionyl-CoA <=> Propenoyl-CoA. 3-Hydroxypropionyl-CoA <=> Propenoyl-CoA + H2O (R03045, EC 4.2.1.17). Catalysed by enoyl-CoA hydratase: echs1 (121422839); enoyl-CoA hydratase / 3-hydroxyacyl-CoA dehydrogenase / 3,2-trans-enoyl-CoA isomerase: 121426262; enoyl-CoA hydratase / long-chain 3-hydroxyacyl-CoA dehydrogenase: hadha (121430716).
  Propanoyl-CoA <=> (S)-Methylmalonyl-CoA. ATP + Propanoyl-CoA + HCO3- <=> ADP + Orthophosphate + (S)-Methylmalonyl-CoA (R01859, EC 6.4.1.3). Catalysed by propionyl-CoA carboxylase alpha subunit: 121429549, 121429633; propionyl-CoA carboxylase beta subunit: pccb (121429911).
  (S)-Methylmalonyl-CoA <=> (R)-Methylmalonyl-CoA. (R)-Methylmalonyl-CoA <=> (S)-Methylmalonyl-CoA (R02765, EC 5.1.99.1). Catalysed by methylmalonyl-CoA/ethylmalonyl-CoA epimerase: mcee (121416208).
  (R)-Methylmalonyl-CoA <=> Succinyl-CoA (R00833, EC 5.4.99.2). Catalysed by methylmalonyl-CoA mutase: mmut (121426159).
  Succinate <=> Fumarate. Quinone + Succinate <=> Hydroquinone + Fumarate (R02164, EC 1.3.5.1). Catalysed by succinate dehydrogenase (ubiquinone) flavoprotein subunit: 121417972, 121419291; succinate dehydrogenase (ubiquinone) iron-sulfur subunit: 121427451; succinate dehydrogenase (ubiquinone) cytochrome b560 subunit: sdhc (121420753); succinate dehydrogenase (ubiquinone) membrane anchor subunit: sdhd (121420383).
  Fumarate <=> (S)-Malate. (S)-Malate <=> Fumarate + H2O (R01082, EC 4.2.1.2). Catalysed by fumarate hydratase, class I: 121427528, 121427661; fumarate hydratase, class II: fh (121419164).
  Crotonoyl-CoA <=> (S)-3-Hydroxybutanoyl-CoA. (S)-3-Hydroxybutanoyl-CoA <=> Crotonoyl-CoA + H2O (R03026, EC 4.2.1.17). Catalysed by enoyl-CoA hydratase: echs1; enoyl-CoA hydratase / 3-hydroxyacyl-CoA dehydrogenase / 3,2-trans-enoyl-CoA isomerase: 121426262; enoyl-CoA hydratase / long-chain 3-hydroxyacyl-CoA dehydrogenase: hadha.
  (S)-3-Hydroxybutanoyl-CoA <=> Acetoacetyl-CoA. (S)-3-Hydroxybutanoyl-CoA + NAD+ <=> Acetoacetyl-CoA + NADH + H+ (R01975, EC 1.1.1.35). Catalysed by 3-hydroxyacyl-CoA dehydrogenase: hadh (121431981); enoyl-CoA hydratase / 3-hydroxyacyl-CoA dehydrogenase / 3,2-trans-enoyl-CoA isomerase: 121426262.
  Acetoacetyl-CoA <=> Acetyl-CoA. 2 Acetyl-CoA <=> CoA + Acetoacetyl-CoA (R00238, EC 2.3.1.9). Catalysed by acetyl-CoA C-acetyltransferase: 121413338, 121413393, 121414258.
  Pyruvate <=> Oxaloacetate. ATP + Pyruvate + HCO3- <=> ADP + Orthophosphate + Oxaloacetate (R00344, EC 6.4.1.1). Catalysed by pyruvate carboxylase: pc (121419398).
  Oxaloacetate <=> (S)-Malate. (S)-Malate + NAD+ <=> Oxaloacetate + NADH + H+ (R00342, EC 1.1.1.37). Catalysed by malate dehydrogenase: mdh1 (121419249); malate dehydrogenase: 121408419, 121408482.
  2-Oxoglutarate <=> Isocitrate. Isocitrate + NADP+ <=> 2-Oxoglutarate + CO2 + NADPH + H+ (R00267, EC 1.1.1.42). Catalysed by isocitrate dehydrogenase: idh2 (121411271), 121416811.
  Isocitrate <=> cis-Aconitate. Isocitrate <=> cis-Aconitate + H2O (R01900, EC 4.2.1.3). Catalysed by aconitate hydratase: aco1 (121410397), aco2 (121422352).
  cis-Aconitate <=> Citrate. Citrate <=> cis-Aconitate + H2O (R01325, EC 4.2.1.3). Catalysed by aconitate hydratase: aco1, aco2.
  Citrate <=> Acetyl-CoA. ATP + Citrate + CoA <=> ADP + Orthophosphate + Acetyl-CoA + Oxaloacetate (R00352, EC 2.3.3.8). Catalysed by ATP citrate (pro-S)-lyase: 121425947, 121426102, 121428901.
  (2S)-Ethylmalonyl-CoA <=> (2R)-Ethylmalonyl-CoA (R09979, EC 5.1.99.1). Catalysed by methylmalonyl-CoA/ethylmalonyl-CoA epimerase: mcee.
  Oxaloacetate + Acetyl-CoA <=> Citrate. Citrate + CoA <=> Acetyl-CoA + H2O + Oxaloacetate (R00351, EC 2.3.3.1). Catalysed by citrate synthase: cs (121426108).
  Isocitrate <=> Oxalosuccinate. Isocitrate + NADP+ <=> Oxalosuccinate + NADPH + H+ (R01899, EC 1.1.1.42). Catalysed by isocitrate dehydrogenase: idh2, 121416811.
  Oxalosuccinate <=> 2-Oxoglutarate. Oxalosuccinate <=> 2-Oxoglutarate + CO2 (R00268, EC 1.1.1.42). Catalysed by isocitrate dehydrogenase: idh2, 121416811.
  2-Oxoglutarate <=> L-Glutamate. L-Glutamate + NADP+ + H2O <=> 2-Oxoglutarate + Ammonia + NADPH + H+ (R00248, EC 1.4.1.3). Catalysed by glutamate dehydrogenase (NAD(P)+): 121432076.
  Glutaryl-CoA <=> Crotonoyl-CoA. Glutaryl-CoA + Electron-transferring flavoprotein <=> Crotonoyl-CoA + Reduced electron-transferring flavoprotein + CO2 (R02488, EC 1.3.8.6). Catalysed by glutaryl-CoA dehydrogenase: 121424031, 121424094.
  L-2-Aminoadipate <=> 2-Oxoadipate. L-2-Aminoadipate + 2-Oxoglutarate <=> 2-Oxoadipate + L-Glutamate (R01939, EC 2.6.1.39). Catalysed by kynurenine/2-aminoadipate aminotransferase: 121411186, 121413769, 121414104, 121425116, 121430250.
  Glycine <=> L-Serine. 5,10-Methylenetetrahydrofolate + Glycine + H2O <=> Tetrahydrofolate + L-Serine (R00945, EC 2.1.2.1). Catalysed by glycine hydroxymethyltransferase: shmt2 (121410741), 121422525.
  L-Serine <=> Hydroxypyruvate. L-Serine + Glyoxylate <=> Hydroxypyruvate + Glycine (R00588, EC 2.6.1.45). Catalysed by alanine-glyoxylate transaminase / serine-glyoxylate transaminase / serine-pyruvate transaminase: agxt (121427820).
  Hydroxypyruvate <=> D-Glycerate. D-Glycerate + NAD+ <=> Hydroxypyruvate + NADH + H+ (R01388, EC 1.1.1.81). Catalysed by glyoxylate/hydroxypyruvate reductase: 121431643, 121431644.
  D-Glycerate <=> 2-Phospho-D-glycerate. D-Glycerate + ATP <=> 2-Phospho-D-glycerate + ADP (R08572, EC 2.7.1.165). Catalysed by glycerate 2-kinase: glyctk (121411886).
  2-Phospho-D-glycerate <=> Phosphoenolpyruvate. 2-Phospho-D-glycerate <=> Phosphoenolpyruvate + H2O (R00658, EC 4.2.1.11). Catalysed by enolase 1/2/3: 121427376.
  5-Carboxy-2-pentenoyl-CoA <=> (3S)-3-Hydroxyadipyl-CoA. 5-Carboxy-2-pentenoyl-CoA + H2O <=> (3S)-3-Hydroxyadipyl-CoA (R06942, EC 4.2.1.17). Catalysed by enoyl-CoA hydratase: echs1; enoyl-CoA hydratase / 3-hydroxyacyl-CoA dehydrogenase / 3,2-trans-enoyl-CoA isomerase: 121426262; enoyl-CoA hydratase / long-chain 3-hydroxyacyl-CoA dehydrogenase: hadha.
  (3S)-3-Hydroxyadipyl-CoA <=> 3-Oxoadipyl-CoA. (3S)-3-Hydroxyadipyl-CoA + NAD+ <=> 3-Oxoadipyl-CoA + NADH + H+ (R06941, EC 1.1.1.35). Catalysed by 3-hydroxyacyl-CoA dehydrogenase: hadh; enoyl-CoA hydratase / 3-hydroxyacyl-CoA dehydrogenase / 3,2-trans-enoyl-CoA isomerase: 121426262.
  Oxaloacetate <=> L-Aspartate. L-Aspartate + 2-Oxoglutarate <=> Oxaloacetate + L-Glutamate (R00355, EC 2.6.1.1). Catalysed by aspartate aminotransferase, cytoplasmic: got1 (121424959); aspartate aminotransferase, mitochondrial: got2 (121408316).
  Pyruvate <=> L-Alanine. L-Alanine + 2-Oxoglutarate <=> Pyruvate + L-Glutamate (R00258, EC 2.6.1.2). Catalysed by alanine transaminase: 121407064.
  Acetate <=> Acetyl-CoA. ATP + Acetate + CoA <=> AMP + Diphosphate + Acetyl-CoA (R00235, EC 6.2.1.1). Catalysed by acetyl-CoA synthetase: acss1 (121419208), 121430860.
  Formate + Tetrahydrofolate <=> 10-Formyltetrahydrofolate. Tetrahydrofolate + Formate + ATP <=> ADP + Orthophosphate + 10-Formyltetrahydrofolate (R00943, EC 6.3.4.3). Catalysed by methylenetetrahydrofolate dehydrogenase (NADP+) / methenyltetrahydrofolate cyclohydrolase / formyltetrahydrofolate synthetase: mthfd1 (121418555).
  10-Formyltetrahydrofolate <=> 5,10-Methenyltetrahydrofolate. 5,10-Methenyltetrahydrofolate + H2O <=> 10-Formyltetrahydrofolate + H+ (R01655, EC 3.5.4.9). Catalysed by methylenetetrahydrofolate dehydrogenase (NADP+) / methenyltetrahydrofolate cyclohydrolase / formyltetrahydrofolate synthetase: mthfd1.
  5,10-Methenyltetrahydrofolate <=> 5,10-Methylenetetrahydrofolate. 5,10-Methylenetetrahydrofolate + NADP+ <=> 5,10-Methenyltetrahydrofolate + NADPH (R01220, EC 1.5.1.5). Catalysed by methylenetetrahydrofolate dehydrogenase (NADP+) / methenyltetrahydrofolate cyclohydrolase / formyltetrahydrofolate synthetase: mthfd1.
  (2R)-3-Sulfolactate <=> 3-Sulfopyruvate. (2R)-3-Sulfolactate + NAD+ <=> 3-Sulfopyruvate + NADH + H+ (R07136, EC 1.1.1.37). Catalysed by malate dehydrogenase: mdh1; malate dehydrogenase: 121408419, 121408482.
  3-Oxopropanoate <=> Acetyl-CoA. 3-Oxopropanoate + CoA + NAD+ <=> Acetyl-CoA + CO2 + NADH + H+ (R00705, EC 1.2.1.18, 1.2.1.27). Catalysed by malonate-semialdehyde dehydrogenase (acetylating) / methylmalonate-semialdehyde dehydrogenase: aldh6a1 (121418559).
  3-Oxopropanoate <=> Acetyl-CoA. 3-Oxopropanoate + CoA + NADP+ <=> Acetyl-CoA + CO2 + NADPH + H+ (R00706, EC 1.2.1.18). Catalysed by malonate-semialdehyde dehydrogenase (acetylating) / methylmalonate-semialdehyde dehydrogenase: aldh6a1.
  Glycerone <=> Glycerone phosphate. ATP + Glycerone <=> ADP + Glycerone phosphate (R01011, EC 2.7.1.29). Catalysed by triose/dihydroxyacetone kinase / FAD-AMP lyase (cyclizing): 121418649.
  D-Fructose 6-phosphate <=> D-Fructose 1,6-bisphosphate. ATP + D-Fructose 6-phosphate <=> ADP + D-Fructose 1,6-bisphosphate (R00756, EC 2.7.1.11). Catalysed by 6-phosphofructokinase 1: 121426977.
  (S)-Malate <=> Pyruvate + CO2. (S)-Malate + NADP+ <=> Pyruvate + CO2 + NADPH + H+ (R00216, EC 1.1.1.40). Catalysed by malate dehydrogenase (oxaloacetate-decarboxylating)(NADP+): 121413750, 121414124.
  Sulfate <=> Adenylyl sulfate. ATP + Sulfate <=> Diphosphate + Adenylyl sulfate (R00529, EC 2.7.7.4). Catalysed by 3'-phosphoadenosine 5'-phosphosulfate synthase: 100134946.
  Adenylyl sulfate <=> 3'-Phosphoadenylyl sulfate. ATP + Adenylyl sulfate <=> ADP + 3'-Phosphoadenylyl sulfate (R00509, EC 2.7.1.25). Catalysed by 3'-phosphoadenosine 5'-phosphosulfate synthase: 100134946.
  Sulfite <=> Hydrogen sulfide. Hydrogen sulfide + 3 NADP+ + 3 H2O <=> Sulfite + 3 NADPH + 3 H+ (R00858, EC 1.8.1.2). Catalysed by sulfite reductase (NADPH) flavoprotein alpha-component: 121409263.
  Acetaldehyde <=> Acetate. Acetaldehyde + NAD+ + H2O <=> Acetate + NADH + H+ (R00710, EC 1.2.1.3). Catalysed by aldehyde dehydrogenase (NAD+): aldh16a1 (121405906), 121417280, 121417406, 121417408, 121417673, 121423422, 121423431; aldehyde dehydrogenase family 9 member A1: 121429090, 121429151; aldehyde dehydrogenase family 7 member A1: 121416086, 121416193.
  Ethylene oxide <=> Ethylene glycol. Ethylene oxide + H2O <=> Ethylene glycol (R05842, EC 3.3.2.10). Catalysed by soluble epoxide hydrolase / lipid-phosphate phosphatase: ephx2 (121411837), 121428539.
  Glycolate <=> Glyoxylate. Glycolate + NADP+ <=> Glyoxylate + NADPH + H+ (R00465, EC 1.1.1.79). Catalysed by glyoxylate/hydroxypyruvate reductase: 121431643, 121431644.
  Glycolate <=> Glyoxylate. Glycolate + Oxygen <=> Glyoxylate + Hydrogen peroxide (R00475, EC 1.1.3.15). Catalysed by (S)-2-hydroxy-acid oxidase: 121407420, 121407708, 121407709, 121407911, 121407912, 121407933, 121407970, 121408574, 121408853, 121408854, 121409710, 121409751, 121417965, hao1 (121418463), 121423310, 121426629, 121426753, 121429889.
  Succinate <=> Succinyl-CoA. ITP + Succinate + CoA <=> IDP + Orthophosphate + Succinyl-CoA (R00727, EC 6.2.1.4). Catalysed by succinyl-CoA synthetase alpha subunit: 121425160; succinyl-CoA synthetase beta subunit: suclg2 (121411022), sucla2 (121429577).
  Fumarate + Acetoacetate <=> 4-Fumarylacetoacetate. Acetoacetate + Fumarate <=> 4-Fumarylacetoacetate + H2O (R01364, EC 3.7.1.2). Catalysed by fumarylacetoacetase: fah (121411503).
  Pyruvate <=> Phosphoenolpyruvate. ATP + Pyruvate <=> ADP + Phosphoenolpyruvate (R00200, EC 2.7.1.40). Catalysed by pyruvate kinase: 121411240.
  Pyruvate <=> Acetyl-CoA. Pyruvate + CoA + NAD+ <=> Acetyl-CoA + CO2 + NADH + H+ (R00209, EC 1.2.1.104). Catalysed by pyruvate dehydrogenase E1 component subunit alpha: 121413266, 121413267; pyruvate dehydrogenase E1 component subunit beta: pdhb (121411460); dihydrolipoyl dehydrogenase: dld (121411705); pyruvate dehydrogenase E2 component (dihydrolipoyllysine-residue acetyltransferase): dlat (121416042).
  Succinate semialdehyde <=> Succinate. Succinate semialdehyde + NAD+ + H2O <=> Succinate + NADH + H+ (R00713, EC 1.2.1.24). Catalysed by succinate-semialdehyde dehydrogenase: 121410954, 121410958.
  L-Glutamate <=> L-Glutamine. 2 L-Glutamate + NAD+ <=> L-Glutamine + 2-Oxoglutarate + NADH + H+ (R00093, EC 1.4.1.14). Catalysed by glutamate synthase (NADH): 121413135, 121414431, 121414432, 121414433.
  L-Glutamate <=> 2-Oxoglutarate. L-Glutamate + NAD+ + H2O <=> 2-Oxoglutarate + Ammonia + NADH + H+ (R00243, EC 1.4.1.3). Catalysed by glutamate dehydrogenase (NAD(P)+): 121432076.
  2-Oxoglutarate <=> Succinyl-CoA. 2-Oxoglutarate + CoA + NAD+ <=> Succinyl-CoA + CO2 + NADH + H+ (R08549, EC 1.2.1.105). Catalysed by 2-oxoglutarate dehydrogenase E1 component: 121432095; dihydrolipoyl dehydrogenase: dld; 2-oxoglutarate dehydrogenase E2 component (dihydrolipoamide succinyltransferase): dlst (121418268).
  L-Glutamate <=> 4-Aminobutanoate. L-Glutamate <=> 4-Aminobutanoate + CO2 (R00261, EC 4.1.1.15). Catalysed by glutamate decarboxylase: 121410783.
  4-Aminobutanoate <=> Succinate semialdehyde. 4-Aminobutanoate + 2-Oxoglutarate <=> Succinate semialdehyde + L-Glutamate (R01648, EC 2.6.1.19). Catalysed by 4-aminobutyrate aminotransferase / (S)-3-amino-2-methylpropionate transaminase: abat (121422652).
  L-Glutamate <=> L-Glutamyl-tRNA(Glu). tRNA(Glu) + L-Glutamate + ATP <=> L-Glutamyl-tRNA(Glu) + Diphosphate + AMP (R05578, EC 6.1.1.17). Catalysed by glutamyl-tRNA synthetase: ears2 (121429648); bifunctional glutamyl/prolyl-tRNA synthetase: 121419182.
  5-Aminolevulinate <=> Porphobilinogen. 2 5-Aminolevulinate <=> Porphobilinogen + 2 H2O (R00036, EC 4.2.1.24). Catalysed by porphobilinogen synthase: alad (121428828).
  Porphobilinogen <=> Hydroxymethylbilane. 4 Porphobilinogen + H2O <=> Hydroxymethylbilane + 4 Ammonia (R00084, EC 2.5.1.61). Catalysed by hydroxymethylbilane synthase: 121419813, 121419853.
  Hydroxymethylbilane <=> Uroporphyrinogen III. Hydroxymethylbilane <=> Uroporphyrinogen III + H2O (R03165, EC 4.2.1.75). Catalysed by uroporphyrinogen-III synthase: 121425247.
  Isocitrate <=> 2-Oxoglutarate. Isocitrate + NAD+ <=> 2-Oxoglutarate + CO2 + NADH + H+ (R00709, EC 1.1.1.41). Catalysed by isocitrate dehydrogenase (NAD+): idh3g (121410613), 121416045, 121416142, idh3b (121424964).
  3-Phospho-D-glycerate <=> 3-Phosphonooxypyruvate. 3-Phospho-D-glycerate + NAD+ <=> 3-Phosphonooxypyruvate + NADH + H+ (R01513, EC 1.1.1.95). Catalysed by D-3-phosphoglycerate dehydrogenase / 2-oxoglutarate reductase: phgdh (121426212).
  D-Ribose 5-phosphate <=> 5-Phospho-alpha-D-ribose 1-diphosphate. ATP + D-Ribose 5-phosphate <=> AMP + 5-Phospho-alpha-D-ribose 1-diphosphate (R01049, EC 2.7.6.1). Catalysed by ribose-phosphate pyrophosphokinase: 121412092.
  L-Pipecolate <=> (S)-2,3,4,5-Tetrahydropyridine-2-carboxylate. L-Pipecolate + Oxygen <=> (S)-2,3,4,5-Tetrahydropyridine-2-carboxylate + Hydrogen peroxide (R02204, EC 1.5.3.7). Catalysed by sarcosine oxidase / L-pipecolate oxidase: 121409480, 121410114, 121414778, 121415547, 121415552.
  L-2-Aminoadipate 6-semialdehyde <=> L-2-Aminoadipate. L-2-Aminoadipate 6-semialdehyde + NAD+ + H2O <=> L-2-Aminoadipate + NADH + H+ (R03102, EC 1.2.1.31). Catalysed by aldehyde dehydrogenase family 7 member A1: 121416086, 121416193.
  L-2-Aminoadipate 6-semialdehyde <=> L-2-Aminoadipate. L-2-Aminoadipate 6-semialdehyde + NADP+ + H2O <=> L-2-Aminoadipate + NADPH + H+ (R03103, EC 1.2.1.31). Catalysed by aldehyde dehydrogenase family 7 member A1: 121416086, 121416193.
  Hydrogen sulfide + O-Acetyl-L-serine <=> Acetate + L-Cysteine. O-Acetyl-L-serine + Hydrogen sulfide <=> L-Cysteine + Acetate (R00897, EC 2.5.1.47). Catalysed by cysteine synthase: 121419147.
  L-Serine <=> 5,10-Methylenetetrahydromethanopterin. L-Serine + 5,6,7,8-Tetrahydromethanopterin <=> 5,10-Methylenetetrahydromethanopterin + Glycine + H2O (R09099, EC 2.1.2.1). Catalysed by glycine hydroxymethyltransferase: shmt2, 121422525.
  2-Phospho-D-glycerate <=> 3-Phospho-D-glycerate (R01518, EC 5.4.2.12). Catalysed by 2,3-bisphosphoglycerate-independent phosphoglycerate mutase: 121424952.
  alpha-D-Glucose 6-phosphate <=> beta-D-Fructose 6-phosphate (R02740, EC 5.3.1.9). Catalysed by glucose-6-phosphate isomerase: 121407598, 121407799.
  Homogentisate <=> 4-Maleylacetoacetate. Homogentisate + Oxygen <=> 4-Maleylacetoacetate (R02519, EC 1.13.11.5). Catalysed by homogentisate 1,2-dioxygenase: 121414491, 121414551.
  4-Maleylacetoacetate <=> 4-Fumarylacetoacetate (R03181, EC 5.2.1.2). Catalysed by maleylacetoacetate isomerase: gstz1 (121418142).
  3-Fumarylpyruvate <=> Fumarate + Pyruvate. 3-Fumarylpyruvate + H2O <=> Fumarate + Pyruvate (R01085, EC 3.7.1.5). Catalysed by acylpyruvate hydrolase: fahd1 (121425620).
  S-(Hydroxymethyl)glutathione <=> S-Formylglutathione. S-(Hydroxymethyl)glutathione + NAD+ <=> S-Formylglutathione + NADH + H+ (R06983, EC 1.1.1.284). Catalysed by S-(hydroxymethyl)glutathione dehydrogenase / alcohol dehydrogenase: adh5 (121431782).
  5-Methyltetrahydrofolate <=> 5,10-Methylenetetrahydrofolate. 5-Methyltetrahydrofolate + NADP+ <=> 5,10-Methylenetetrahydrofolate + NADPH + H+ (R01224, EC 1.5.1.53). Catalysed by methylenetetrahydrofolate reductase (NADPH): 121427223.
  D-Gluconic acid <=> 6-Phospho-D-gluconate. ATP + D-Gluconic acid <=> ADP + 6-Phospho-D-gluconate (R01737, EC 2.7.1.12). Catalysed by gluconokinase: 121414815, 121415842.
  Xanthine <=> Urate. Xanthine + NAD+ + H2O <=> Urate + NADH + H+ (R02103, EC 1.17.1.4). Catalysed by xanthine dehydrogenase/oxidase: 121408377, 121409162, 121418051, 121418414, 121418924.
  Urate <=> 5-Hydroxyisourate. Urate + Oxygen + H2O <=> 5-Hydroxyisourate + Hydrogen peroxide (R02106, EC 1.7.3.3). Catalysed by urate oxidase: 121428678.
  5-Hydroxyisourate <=> 5-Hydroxy-2-oxo-4-ureido-2,5-dihydro-1H-imidazole-5-carboxylate. 5-Hydroxyisourate + H2O <=> 5-Hydroxy-2-oxo-4-ureido-2,5-dihydro-1H-imidazole-5-carboxylate (R06601, EC 3.5.2.17). Catalysed by 5-hydroxyisourate hydrolase: 121414708.
  (S)-Allantoin <=> Allantoate. (S)-Allantoin + H2O <=> Allantoate (R02425, EC 3.5.2.5). Catalysed by allantoinase: 121427449.
  Allantoate <=> (S)-Ureidoglycolate + Urea. Allantoate + H2O <=> (S)-Ureidoglycolate + Urea (R02422, EC 3.5.3.4). Catalysed by allantoicase: allc (121425213).
  Urea <=> HCO3- + Ammonia. Urea + 2 H2O <=> HCO3- + 2 Ammonia (R13420, EC 3.5.1.5). Catalysed by urease: 121427422.
  Ammonia <=> L-Glutamine. ATP + L-Glutamate + Ammonia <=> ADP + Orthophosphate + L-Glutamine (R00253, EC 6.3.1.2). Catalysed by glutamine synthetase: glul (121429138).
  1,3,7-Trimethyluric acid <=> 3,6,8-Trimethylallantoin. 1,3,7-Trimethyluric acid + Oxygen + 2 H2O <=> 3,6,8-Trimethylallantoin + CO2 + Hydrogen peroxide (R07981, EC 1.7.3.3). Catalysed by urate oxidase: 121428678.
  Acrylic acid <=> Acrylamide. Acrylic acid + Ammonia <=> Acrylamide + H2O (R05551, EC 3.5.1.4). Catalysed by amidase: 121410073, 121410624, 121410702, 121411106, 121411114, 121411157, 121411166, 121411858, 121420704.
  3'-Phosphoadenylyl sulfate <=> Adenylyl sulfate. 3'-Phosphoadenylyl sulfate + H2O <=> Adenylyl sulfate + Orthophosphate (R00508, EC 3.1.3.7). Catalysed by 3'(2'), 5'-bisphosphate nucleotidase: bpnt1 (121418763); Golgi-resident PAP phosphatase: bpnt2 (121430541).
  Sulfite <=> Sulfate. Sulfite + Oxygen + H2O <=> Sulfate + Hydrogen peroxide (R00533, EC 1.8.3.1). Catalysed by sulfite oxidase: suox (121410398).
  Hydrogen sulfide <=> S-Sulfanylglutathione. Hydrogen sulfide + Glutathione + Quinone <=> S-Sulfanylglutathione + Hydroquinone (R11929, EC 1.8.5.8). Catalysed by eukaryotic sulfide quinone oxidoreductase: 121410314.
  S-Sulfanylglutathione <=> Sulfite. S-Sulfanylglutathione + Oxygen + H2O <=> Glutathione + Sulfite (R08678, EC 1.13.11.18). Catalysed by sulfur dioxygenase: ethe1 (121411009).
  Methanethiol <=> Hydrogen sulfide. Methanethiol + Oxygen + H2O <=> Hydrogen sulfide + Formaldehyde + Hydrogen peroxide (R01851, EC 1.8.3.4). Catalysed by methanethiol oxidase: 121409901, 121409922, selenbp1 (121411635).
  Thiosulfate <=> Sulfite. Thiosulfate + Cyanide ion <=> Sulfite + Thiocyanate (R01931, EC 2.8.1.1). Catalysed by thiosulfate/3-mercaptopyruvate sulfurtransferase: 121422202, 121422210, 121423245, 121423254, 121424328, 121424404.
  Carbamoyl phosphate <=> Ammonia + CO2. 2 ATP + Ammonia + CO2 + H2O <=> 2 ADP + Orthophosphate + Carbamoyl phosphate (R00149, EC 6.3.4.16). Catalysed by carbamoyl-phosphate synthase (ammonia): cps1 (121424277).
  D-Glucose 1-phosphate <=> UDP-glucose. UTP + D-Glucose 1-phosphate <=> Diphosphate + UDP-glucose (R00289, EC 2.7.7.9). Catalysed by UTP--glucose-1-phosphate uridylyltransferase: ugp2 (121419248).
  UDP-glucose <=> UDP-glucuronate. UDP-glucose + H2O + 2 NAD+ <=> UDP-glucuronate + 2 NADH + 2 H+ (R00286, EC 1.1.1.22). Catalysed by UDPglucose 6-dehydrogenase: ugdh (121416216).
  O-Phospho-L-serine <=> L-Serine. O-Phospho-L-serine + H2O <=> L-Serine + Orthophosphate (R00582, EC 3.1.3.3). Catalysed by phosphoserine phosphatase: 121409258.
  Ethanol <=> Acetaldehyde. Ethanol + NAD+ <=> Acetaldehyde + NADH + H+ (R00754, EC 1.1.1.1). Catalysed by S-(hydroxymethyl)glutathione dehydrogenase / alcohol dehydrogenase: adh5.
  D-Fructose <=> D-Fructose 1-phosphate. ATP + D-Fructose <=> ADP + D-Fructose 1-phosphate (R00866, EC 2.7.1.3). Catalysed by ketohexokinase: khk (121417320).
  D-Fructose 1-phosphate <=> Glycerone phosphate. D-Fructose 1-phosphate <=> Glycerone phosphate + D-Glyceraldehyde (R02568, EC 4.1.2.13). Catalysed by fructose-bisphosphate aldolase, class I: 121408757.
  alpha-D-Glucose <=> beta-D-Glucose (R01602, EC 5.1.3.3). Catalysed by aldose 1-epimerase: 121419410, 121419426.
  D-Glucono-1,5-lactone <=> D-Gluconic acid. D-Glucono-1,5-lactone + H2O <=> D-Gluconic acid (R01519, EC 3.1.1.17). Catalysed by gluconolactonase: 121430848, 121430862, 121431113, 121431432.
  beta-D-Glucose <=> beta-D-Glucose 6-phosphate. ATP + beta-D-Glucose <=> ADP + beta-D-Glucose 6-phosphate (R01600, EC 2.7.1.1). Catalysed by hexokinase: 121424935, 121425403.
  beta-D-Glucose <=> beta-D-Glucose 6-phosphate. beta-D-Glucose + ADP <=> beta-D-Glucose 6-phosphate + AMP (R09086, EC 2.7.1.147). Catalysed by ADP-dependent glucokinase: adpgk (121415068), 121418350.
  alpha-D-Glucose <=> alpha-D-Glucose 6-phosphate. ATP + alpha-D-Glucose <=> ADP + alpha-D-Glucose 6-phosphate (R01786, EC 2.7.1.1). Catalysed by hexokinase: 121424935, 121425403.
  alpha-D-Glucose <=> alpha-D-Glucose 6-phosphate. alpha-D-Glucose + ADP <=> alpha-D-Glucose 6-phosphate + AMP (R09085, EC 2.7.1.147). Catalysed by ADP-dependent glucokinase: adpgk, 121418350.
  D-Glucose 1-phosphate <=> alpha-D-Glucose 6-phosphate (R00959, EC 5.4.2.2). Catalysed by phosphoglucomutase: 121424234; phosphoglucomutase / phosphopentomutase: 121407447.
  Butanoyl-CoA <=> Crotonoyl-CoA. Butanoyl-CoA + FAD <=> FADH2 + Crotonoyl-CoA (R01175, EC 1.3.8.1). Catalysed by butyryl-CoA dehydrogenase: acads (121408384).
  myo-Inositol <=> 2,4,6/3,5-Pentahydroxycyclohexanone. myo-Inositol + NAD+ <=> 2,4,6/3,5-Pentahydroxycyclohexanone + NADH + H+ (R01183, EC 1.1.1.18). Catalysed by myo-inositol 2-dehydrogenase / D-chiro-inositol 1-dehydrogenase: 121427261, 121427764.
  Benzoyl phosphate <=> Benzoate. Benzoyl phosphate + H2O <=> Benzoate + Orthophosphate (R01421, EC 3.6.1.7). Catalysed by acylphosphatase: 121418517.
  D-Glucuronate <=> D-Glucuronate 1-phosphate. ATP + D-Glucuronate <=> ADP + D-Glucuronate 1-phosphate (R01476, EC 2.7.1.43). Catalysed by glucuronokinase: 121420382.
  Pyridoxamine <=> Pyridoxal. Pyridoxamine + H2O + Oxygen <=> Pyridoxal + Ammonia + Hydrogen peroxide (R01710, EC 1.4.3.5). Catalysed by pyridoxamine 5'-phosphate oxidase: 121426451.
  Pyridoxine <=> Pyridoxal. Pyridoxine + Oxygen <=> Pyridoxal + Hydrogen peroxide (R01711, EC 1.4.3.5). Catalysed by pyridoxamine 5'-phosphate oxidase: 121426451.
  L-Threonine <=> Glycine. L-Threonine <=> Glycine + Acetaldehyde (R00751, EC 4.1.2.48). Catalysed by threonine aldolase: 121423103.
  (S)-Lactate <=> Pyruvate. (S)-Lactate + NAD+ <=> Pyruvate + NADH + H+ (R00703, EC 1.1.1.27). Catalysed by L-lactate dehydrogenase: 121405798, 121406038.
  epsilon-Caprolactone <=> 6-Hydroxyhexanoic acid. epsilon-Caprolactone + H2O <=> 6-Hydroxyhexanoic acid (R03751, EC 3.1.1.17). Catalysed by gluconolactonase: 121430848, 121430862, 121431113, 121431432.
  3-Hydroxy-3-(4-methylpent-3-en-1-yl)glutaryl-CoA <=> 7-Methyl-3-oxo-6-octenoyl-CoA. 3-Hydroxy-3-(4-methylpent-3-en-1-yl)glutaryl-CoA <=> 7-Methyl-3-oxo-6-octenoyl-CoA + Acetate (R08090, EC 4.1.3.4). Catalysed by hydroxymethylglutaryl-CoA lyase: 121415995.
  3-Hydroxy-5-methylhex-4-enoyl-CoA <=> 5-Methyl-3-oxo-4-hexenoyl-CoA. 3-Hydroxy-5-methylhex-4-enoyl-CoA + NAD+ <=> 5-Methyl-3-oxo-4-hexenoyl-CoA + NADH + H+ (R08094, EC 1.1.1.35). Catalysed by 3-hydroxyacyl-CoA dehydrogenase: hadh.
  O-Phospho-L-serine <=> 3-Phosphonooxypyruvate. O-Phospho-L-serine + 2-Oxoglutarate <=> 3-Phosphonooxypyruvate + L-Glutamate (R04173, EC 2.6.1.52). Catalysed by phosphoserine aminotransferase: psat1 (121411241).
  Chloroacetaldehyde <=> Chloroacetic acid. Chloroacetaldehyde + NAD+ + H2O <=> Chloroacetic acid + NADH + H+ (R05286, EC 1.2.1.3). Catalysed by aldehyde dehydrogenase (NAD+): aldh16a1, 121417280, 121417406, 121417408, 121417673, 121423422, 121423431.
  trans-3-Chloro-2-propene-1-ol <=> trans-3-Chloroallyl aldehyde. trans-3-Chloro-2-propene-1-ol + NAD+ <=> trans-3-Chloroallyl aldehyde + NADH + H+ (R05233, EC 1.1.1.1). Catalysed by S-(hydroxymethyl)glutathione dehydrogenase / alcohol dehydrogenase: adh5.
  trans-3-Chloroallyl aldehyde <=> trans-3-Chloroacrylic acid. trans-3-Chloroallyl aldehyde + H2O <=> trans-3-Chloroacrylic acid + 2 H+ (R05237, EC 1.2.1.3). Catalysed by aldehyde dehydrogenase (NAD+): aldh16a1, 121417280, 121417406, 121417408, 121417673, 121423422, 121423431.
  cis-3-Chloro-2-propene-1-ol <=> cis-3-Chloroallyl aldehyde. cis-3-Chloro-2-propene-1-ol + NAD+ <=> cis-3-Chloroallyl aldehyde + NADH + H+ (R05234, EC 1.1.1.1). Catalysed by S-(hydroxymethyl)glutathione dehydrogenase / alcohol dehydrogenase: adh5.
  cis-3-Chloroallyl aldehyde <=> cis-3-Chloroacrylic acid. cis-3-Chloroallyl aldehyde + H2O <=> cis-3-Chloroacrylic acid + 2 H+ (R05238, EC 1.2.1.3). Catalysed by aldehyde dehydrogenase (NAD+): aldh16a1, 121417280, 121417406, 121417408, 121417673, 121423422, 121423431.
  1-Hydroxymethylnaphthalene <=> 1-Naphthaldehyde. 1-Hydroxymethylnaphthalene + NAD+ <=> 1-Naphthaldehyde + NADH + H+ (R06917, EC 1.1.1.1). Catalysed by S-(hydroxymethyl)glutathione dehydrogenase / alcohol dehydrogenase: adh5.
  (2-Naphthyl)methanol <=> 2-Naphthaldehyde. (2-Naphthyl)methanol + NAD+ <=> 2-Naphthaldehyde + NADH + H+ (R06927, EC 1.1.1.1). Catalysed by S-(hydroxymethyl)glutathione dehydrogenase / alcohol dehydrogenase: adh5.
  2-Phenylacetamide <=> Phenylacetic acid. 2-Phenylacetamide + H2O <=> Phenylacetic acid + Ammonia (R02540, EC 3.5.1.4). Catalysed by amidase: 121410073, 121410624, 121410702, 121411106, 121411114, 121411157, 121411166, 121411858, 121420704.
  Benzamide <=> Benzoate. Benzamide + H2O <=> Benzoate + Ammonia (R05590, EC 3.5.1.4). Catalysed by amidase: 121410073, 121410624, 121410702, 121411106, 121411114, 121411157, 121411166, 121411858, 121420704.
  2,4-Diamino-6-nitrotoluene <=> 4-Acetamido-2-amino-6-nitrotoluene. 2,4-Diamino-6-nitrotoluene + Acetyl-CoA <=> 4-Acetamido-2-amino-6-nitrotoluene + CoA (R08036, EC 2.3.1.5). Catalysed by arylamine N-acetyltransferase: 121409161.
  L-Fuconate <=> 2-Dehydro-3-deoxy-L-fuconate. L-Fuconate <=> 2-Dehydro-3-deoxy-L-fuconate + H2O (R03688, EC 4.2.1.68). Catalysed by L-fuconate dehydratase: enosf1 (121431112).
  1D-chiro-Inositol <=> 1-Keto-D-chiro-inositol. 1D-chiro-Inositol + NAD+ <=> 1-Keto-D-chiro-inositol + NADH + H+ (R09951, EC 1.1.1.369). Catalysed by myo-inositol 2-dehydrogenase / D-chiro-inositol 1-dehydrogenase: 121427261, 121427764.

Other genes on the map:
  amacr (121415085): alpha-methylacyl-CoA racemase-like [K01796; EC 5.1.99.4]
  121421686: pyruvate dehydrogenase protein X component-like [K13997]
  121421962: pyruvate dehydrogenase protein X component-like [K13997]

This pathway is Microbial metabolism in diverse environments - Lytechinus variegatus (green sea urchin).
KEGG pathway lvg01120
Class: Pathway map

Modules complete in this genome:
  Pentose phosphate pathway (Pentose phosphate cycle) (M00004)
  Pentose phosphate pathway, oxidative phase, glucose-6P => ribulose-5P (M00006)
  Pentose phosphate pathway, non-oxidative phase, fructose-6P => ribose-5P (M00007)
